Transport in Ligilactobacillus salivarius
Subsystem of Lactobacillus salivarius strain ZLS006 (Tjmoutinho/Lactobacillus), a genome-scale metabolic model of Ligilactobacillus salivarius. It holds 96 reactions and 63 genes.
The model file names no subsystems; reactions are grouped by the subsystem or pathway that their identifiers have in BiGG, VMH, KEGG or MetaCyc, so a group may be only a fragment of its pathway.

- 2 H+ [cytosol] + H2 [cytosol] + Ubiquinone-8 [cytosol] -> 2 H+ [extracellular] + Ubiquinol-8 [cytosol]. hydrogenase (ubiquinone-8: 2 protons) (EC 1.18.99.1), encoded by 1624__SBML_DOTOSBML_DOT__peg_._784.
- H2O [cytosol] + ATP [cytosol] + L-methionine R-oxide [extracellular] -> ADP [cytosol] + Phosphate [cytosol] + H+ [cytosol] + L-methionine R-oxide [cytosol]. L-methionine R-oxide transport via ABC system, encoded by 1624__SBML_DOTOSBML_DOT__peg_._1624 and 1624__SBML_DOTOSBML_DOT__peg_._1625.
- H2O [cytosol] + ATP [cytosol] + Pb [cytosol] -> ADP [cytosol] + Phosphate [cytosol] + H+ [cytosol] + Pb [extracellular]. Lead (Pb+2) ABC transporter, encoded by 1624__SBML_DOTOSBML_DOT__peg_._121 or 1624__SBML_DOTOSBML_DOT__peg_._1604 or 1624__SBML_DOTOSBML_DOT__peg_._1671.
- Glycine [extracellular] + H+ [extracellular] <-> Glycine [cytosol] + H+ [cytosol]. glycine transport in/out via proton symport (EC 2.A.3.1.-), encoded by 1624__SBML_DOTOSBML_DOT__peg_._1391.
- H2O [cytosol] + ATP [cytosol] + L-alanylglycine [extracellular] -> ADP [cytosol] + Phosphate [cytosol] + H+ [cytosol] + L-alanylglycine [cytosol]. oligopeptide-transporting ATPase (EC 3.6.3.23, 3.A.1.5.-), encoded by 1624__SBML_DOTOSBML_DOT__peg_._63 or 1624__SBML_DOTOSBML_DOT__peg_._61 or 1624__SBML_DOTOSBML_DOT__peg_._62 or (1624__SBML_DOTOSBML_DOT__peg_._1908 or 1624__SBML_DOTOSBML_DOT__peg_._1909 or 1624__SBML_DOTOSBML_DOT__peg_._33 or 1624__SBML_DOTOSBML_DOT__peg_._58 or 1624__SBML_DOTOSBML_DOT__peg_._59).
- H2O [cytosol] + ATP [cytosol] + ala-L-Thr-L [extracellular] -> ADP [cytosol] + Phosphate [cytosol] + H+ [cytosol] + ala-L-Thr-L [cytosol]. Dipeptide transport via ABC system (ala-thr) (EC 3.A.1.5.-), encoded by 1624__SBML_DOTOSBML_DOT__peg_._63 or 1624__SBML_DOTOSBML_DOT__peg_._61 or 1624__SBML_DOTOSBML_DOT__peg_._62 or (1624__SBML_DOTOSBML_DOT__peg_._1908 or 1624__SBML_DOTOSBML_DOT__peg_._1909 or 1624__SBML_DOTOSBML_DOT__peg_._33 or 1624__SBML_DOTOSBML_DOT__peg_._58 or 1624__SBML_DOTOSBML_DOT__peg_._59).
- H2O [cytosol] + ATP [cytosol] + ala-L-glu-L [extracellular] -> ADP [cytosol] + Phosphate [cytosol] + H+ [cytosol] + ala-L-glu-L [cytosol]. Dipeptide transport via ABC system (ala-glu) (EC 3.A.1.5.-), encoded by 1624__SBML_DOTOSBML_DOT__peg_._63 or 1624__SBML_DOTOSBML_DOT__peg_._61 or 1624__SBML_DOTOSBML_DOT__peg_._62 or (1624__SBML_DOTOSBML_DOT__peg_._1908 or 1624__SBML_DOTOSBML_DOT__peg_._1909 or 1624__SBML_DOTOSBML_DOT__peg_._33 or 1624__SBML_DOTOSBML_DOT__peg_._58 or 1624__SBML_DOTOSBML_DOT__peg_._59).
- Phosphoenolpyruvate [cytosol] + Salicin [extracellular] <-> Pyruvate [cytosol] + Salicin-6P [cytosol]. salicin transport via PEP:Pyr PTS, encoded by 1624__SBML_DOTOSBML_DOT__peg_._1443.
- Phosphoenolpyruvate [cytosol] + GLUM [extracellular] <-> Pyruvate [cytosol] + D-Glucosamine phosphate [cytosol]. D-glucosamine transport via PEP:Pyr PTS, encoded by 1624__SBML_DOTOSBML_DOT__peg_._1443.
- Phosphoenolpyruvate [cytosol] + D-Fructose [extracellular] <-> Pyruvate [cytosol] + D-fructose-1-phosphate [cytosol]. D-fructose transport via PEP:Pyr PTS, encoded by 1624__SBML_DOTOSBML_DOT__peg_._1443 and 1624__SBML_DOTOSBML_DOT__peg_._1608 and 1624__SBML_DOTOSBML_DOT__peg_._1608 and 1624__SBML_DOTOSBML_DOT__peg_._1608.
- Phosphoenolpyruvate [cytosol] + D-Mannitol [extracellular] <-> Pyruvate [cytosol] + D-mannitol-1-phosphate [cytosol]. mannitol transport via PEP:Pyr PTS, encoded by 1624__SBML_DOTOSBML_DOT__peg_._1443 and 1624__SBML_DOTOSBML_DOT__peg_._146 and 1624__SBML_DOTOSBML_DOT__peg_._146 and 1624__SBML_DOTOSBML_DOT__peg_._147.
- Phosphoenolpyruvate [cytosol] + Maltose [extracellular] <-> Pyruvate [cytosol] + maltose-6-phosphate [cytosol]. maltose transport via PEP:Pyr PTS, encoded by 1624__SBML_DOTOSBML_DOT__peg_._1443.
- Phosphoenolpyruvate [cytosol] + Sucrose [extracellular] <-> Pyruvate [cytosol] + 6-Phosphosucrose [cytosol]. sucrose transport via PEP:Pyr PTS, encoded by 1624__SBML_DOTOSBML_DOT__peg_._1443 and 1624__SBML_DOTOSBML_DOT__peg_._1728 and 1624__SBML_DOTOSBML_DOT__peg_._1728.
- Phosphoenolpyruvate [cytosol] + Dulcose [extracellular] <-> Pyruvate [cytosol] + Galactitol 1-phosphate [cytosol]. Galactitol transport via PEP:Pyr PTS, encoded by (1624__SBML_DOTOSBML_DOT__peg_._2037 or 1624__SBML_DOTOSBML_DOT__peg_._992) and 1624__SBML_DOTOSBML_DOT__peg_._1443 and 1624__SBML_DOTOSBML_DOT__peg_._2035 and 1624__SBML_DOTOSBML_DOT__peg_._2036.
- Phosphoenolpyruvate [cytosol] + N-Acetyl-D-glucosamine [extracellular] <-> Pyruvate [cytosol] + N-Acetyl-D-glucosamine 6-phosphate [cytosol]. N-Acetyl-D-glucosamine transport via PEP:Pyr PTS, encoded by 1624__SBML_DOTOSBML_DOT__peg_._1443.
- Phosphoenolpyruvate [cytosol] + Ursin [extracellular] <-> Pyruvate [cytosol] + Arbutin-6P [cytosol]. arbutin transport via PEP:Pyr PTS, encoded by 1624__SBML_DOTOSBML_DOT__peg_._1443.
- Phosphoenolpyruvate [cytosol] + Sorbitol [extracellular] <-> Pyruvate [cytosol] + Sorbitol 6-phosphate [cytosol]. D-sorbitol transport via PEP:Pyr PTS, encoded by (1624__SBML_DOTOSBML_DOT__peg_._1923 or 1624__SBML_DOTOSBML_DOT__peg_._665) and 1624__SBML_DOTOSBML_DOT__peg_._1443 and 1624__SBML_DOTOSBML_DOT__peg_._1925.
- Phosphoenolpyruvate [cytosol] + D-Mannose [extracellular] <-> Pyruvate [cytosol] + D-mannose-6-phosphate [cytosol]. D-mannose transport via PEP:Pyr PTS, encoded by (1624__SBML_DOTOSBML_DOT__peg_._1090 or 1624__SBML_DOTOSBML_DOT__peg_._1703) or ((1624__SBML_DOTOSBML_DOT__peg_._1091 or 1624__SBML_DOTOSBML_DOT__peg_._1704) and (1624__SBML_DOTOSBML_DOT__peg_._1092 or 1624__SBML_DOTOSBML_DOT__peg_._1705) and (1624__SBML_DOTOSBML_DOT__peg_._1092 or 1624__SBML_DOTOSBML_DOT__peg_._1705) and 1624__SBML_DOTOSBML_DOT__peg_._1443).
- D-Glucose [extracellular] + Phosphoenolpyruvate [cytosol] <-> Pyruvate [cytosol] + D-glucose-6-phosphate [cytosol]. D-glucose transport via PEP:Pyr PTS, encoded by 1624__SBML_DOTOSBML_DOT__peg_._1443.
- Phosphoenolpyruvate [cytosol] + TRHL [extracellular] <-> Pyruvate [cytosol] + Trehalose 6-phosphate [cytosol]. trehalose transport via PEP:Pyr PTS, encoded by 1624__SBML_DOTOSBML_DOT__peg_._1443 and 1624__SBML_DOTOSBML_DOT__peg_._258 and 1624__SBML_DOTOSBML_DOT__peg_._258.
- Phosphoenolpyruvate [cytosol] + CELB [extracellular] <-> Pyruvate [cytosol] + cellobiose 6-phoshate [cytosol]. cellobiose transport via PEP:Pyr PTS, encoded by 1624__SBML_DOTOSBML_DOT__peg_._877.
- H2O [cytosol] + ATP [cytosol] + Cd2+ [cytosol] -> ADP [cytosol] + Phosphate [cytosol] + H+ [cytosol] + Cd2+ [extracellular]. Cadmium-translocating P-type ATPase (EC 3.6.3.3, 3.6.3.46, 3.A.3.-.-), encoded by 1624__SBML_DOTOSBML_DOT__peg_._121 or 1624__SBML_DOTOSBML_DOT__peg_._1604 or 1624__SBML_DOTOSBML_DOT__peg_._1671.
- H2O [cytosol] -> H2O [extracellular]. H2Ot5, no gene assigned.
- L-Glutamate [extracellular] + Na+ [extracellular] <-> L-Glutamate [cytosol] + Na+ [cytosol]. Na+/glutamate symport, encoded by 1624__SBML_DOTOSBML_DOT__peg_._668.
- H+ [extracellular] + Glycerol-3-phosphate [extracellular] <-> H+ [cytosol] + Glycerol-3-phosphate [cytosol]. glycerol-3-phosphate transport in via proton symport, encoded by 1624__SBML_DOTOSBML_DOT__peg_._1773.
- H2O [cytosol] + ATP [cytosol] + Cys-Gly [extracellular] -> ADP [cytosol] + Phosphate [cytosol] + H+ [cytosol] + Cys-Gly [cytosol]. oligopeptide-transporting ATPase (EC 3.6.3.23, 3.A.1.5.-), encoded by 1624__SBML_DOTOSBML_DOT__peg_._63 or 1624__SBML_DOTOSBML_DOT__peg_._61 or 1624__SBML_DOTOSBML_DOT__peg_._62 or (1624__SBML_DOTOSBML_DOT__peg_._1908 or 1624__SBML_DOTOSBML_DOT__peg_._1909 or 1624__SBML_DOTOSBML_DOT__peg_._33 or 1624__SBML_DOTOSBML_DOT__peg_._58 or 1624__SBML_DOTOSBML_DOT__peg_._59).
- NH3 [extracellular] <-> NH3 [cytosol]. Ammonia transport via diffusion, encoded by 1624__SBML_DOTOSBML_DOT__peg_._1531.
- H2O [cytosol] + ATP [cytosol] + Gly-Met [extracellular] -> ADP [cytosol] + Phosphate [cytosol] + H+ [cytosol] + Gly-Met [cytosol]. oligopeptide-transporting ATPase (EC 3.6.3.23, 3.A.1.5.-), encoded by 1624__SBML_DOTOSBML_DOT__peg_._63 or 1624__SBML_DOTOSBML_DOT__peg_._61 or 1624__SBML_DOTOSBML_DOT__peg_._62 or (1624__SBML_DOTOSBML_DOT__peg_._1908 or 1624__SBML_DOTOSBML_DOT__peg_._1909 or 1624__SBML_DOTOSBML_DOT__peg_._33 or 1624__SBML_DOTOSBML_DOT__peg_._58 or 1624__SBML_DOTOSBML_DOT__peg_._59).
- H2O [cytosol] + ATP [cytosol] + Phosphate [extracellular] <-> ADP [cytosol] + 2 Phosphate [cytosol] + H+ [cytosol]. phosphate-transporting ATPase (EC 3.6.3.27, 3.A.1.7.-, 7.3.2.1), encoded by (1624__SBML_DOTOSBML_DOT__peg_._1426 or 1624__SBML_DOTOSBML_DOT__peg_._1427) and 1624__SBML_DOTOSBML_DOT__peg_._1428 and 1624__SBML_DOTOSBML_DOT__peg_._1429 and 1624__SBML_DOTOSBML_DOT__peg_._1430.
- H2O [cytosol] + ATP [cytosol] + L-Methionine [extracellular] -> ADP [cytosol] + Phosphate [cytosol] + L-Methionine [cytosol] + H+ [cytosol]. nonpolar-amino-acid-transporting ATPase (EC 3.6.3.22), encoded by 1624__SBML_DOTOSBML_DOT__peg_._1624 and 1624__SBML_DOTOSBML_DOT__peg_._1625.
- 0.5 O2 [cytosol] + 2.5 H+ [cytosol] + Ubiquinol-8 [cytosol] -> H2O [cytosol] + 2.5 H+ [extracellular] + Ubiquinone-8 [cytosol]. cytochrome oxidase bo3 (ubiquinol-8: 2.5 protons), encoded by 1624__SBML_DOTOSBML_DOT__peg_._784 and 1624__SBML_DOTOSBML_DOT__peg_._785.
- H2O [cytosol] + ATP [cytosol] + Zn2+ [extracellular] -> ADP [cytosol] + Phosphate [cytosol] + Zn2+ [cytosol] + H+ [cytosol]. zinc transport via ABC system (EC 3.A.1.15.-, 7.2.2.s), encoded by 1624__SBML_DOTOSBML_DOT__peg_._177.
- H2O [cytosol] + ATP [cytosol] + ala-L-asp-L [extracellular] -> ADP [cytosol] + Phosphate [cytosol] + H+ [cytosol] + ala-L-asp-L [cytosol]. oligopeptide-transporting ATPase (EC 3.6.3.23, 3.A.1.5.-), encoded by 1624__SBML_DOTOSBML_DOT__peg_._63 or 1624__SBML_DOTOSBML_DOT__peg_._61 or 1624__SBML_DOTOSBML_DOT__peg_._62 or (1624__SBML_DOTOSBML_DOT__peg_._1908 or 1624__SBML_DOTOSBML_DOT__peg_._1909 or 1624__SBML_DOTOSBML_DOT__peg_._33 or 1624__SBML_DOTOSBML_DOT__peg_._58 or 1624__SBML_DOTOSBML_DOT__peg_._59).
- NADH [cytosol] + 3.8 H+ [cytosol] + 2-Demethylmenaquinone 8 [cytosol] <-> NAD [cytosol] + 2.8 H+ [extracellular] + 2-Demethylmenaquinol 8 [cytosol]. NADH dehydrogenase (demethylmenaquinone-8 & 2.8 protons) (EC 1.6.5.3), encoded by 1624__SBML_DOTOSBML_DOT__peg_._138.
- H2O [cytosol] + ATP [cytosol] + Gly-Phe [extracellular] -> ADP [cytosol] + Phosphate [cytosol] + H+ [cytosol] + Gly-Phe [cytosol]. Gly-Phe ABC transporters (EC 3.A.1.5.-), encoded by 1624__SBML_DOTOSBML_DOT__peg_._63 or 1624__SBML_DOTOSBML_DOT__peg_._61 or 1624__SBML_DOTOSBML_DOT__peg_._62 or (1624__SBML_DOTOSBML_DOT__peg_._1908 or 1624__SBML_DOTOSBML_DOT__peg_._1909 or 1624__SBML_DOTOSBML_DOT__peg_._33 or 1624__SBML_DOTOSBML_DOT__peg_._58 or 1624__SBML_DOTOSBML_DOT__peg_._59).
- H+ [extracellular] + D-Serine [extracellular] <-> H+ [cytosol] + D-Serine [cytosol]. D-serine transport via proton symport (EC 2.A.3.1.-), encoded by 1624__SBML_DOTOSBML_DOT__peg_._1391.
- L-Serine [extracellular] + H+ [extracellular] <-> L-Serine [cytosol] + H+ [cytosol]. SERt2 (EC 2.A.42.-.-), encoded by 1624__SBML_DOTOSBML_DOT__peg_._1391.
- H2O [cytosol] + ATP [cytosol] + D-Methionine [extracellular] -> ADP [cytosol] + Phosphate [cytosol] + H+ [cytosol] + D-Methionine [cytosol]. D-methionine transport via ABC system (EC 7.4.2.j), encoded by 1624__SBML_DOTOSBML_DOT__peg_._1624 and 1624__SBML_DOTOSBML_DOT__peg_._1625.
- H2O [cytosol] + ATP [cytosol] + Butyro-betaine [extracellular] -> ADP [cytosol] + Phosphate [cytosol] + H+ [cytosol] + Butyro-betaine [cytosol]. Butyro-betaine ABC transport, encoded by (1624__SBML_DOTOSBML_DOT__peg_._1654 or 1624__SBML_DOTOSBML_DOT__peg_._1655) and (1624__SBML_DOTOSBML_DOT__peg_._1654 or 1624__SBML_DOTOSBML_DOT__peg_._1655) and 1624__SBML_DOTOSBML_DOT__peg_._1653.
- H2O [cytosol] + ATP [cytosol] + Gly-Cys [extracellular] -> ADP [cytosol] + Phosphate [cytosol] + H+ [cytosol] + Gly-Cys [cytosol]. Gly-Cys ABC transporters (EC 3.A.1.5.-), encoded by 1624__SBML_DOTOSBML_DOT__peg_._63 or 1624__SBML_DOTOSBML_DOT__peg_._61 or 1624__SBML_DOTOSBML_DOT__peg_._62 or (1624__SBML_DOTOSBML_DOT__peg_._1908 or 1624__SBML_DOTOSBML_DOT__peg_._1909 or 1624__SBML_DOTOSBML_DOT__peg_._33 or 1624__SBML_DOTOSBML_DOT__peg_._58 or 1624__SBML_DOTOSBML_DOT__peg_._59).
- H+ [extracellular] + XAN [extracellular] <-> H+ [cytosol] + XAN [cytosol]. Xanthine ion-coupled transport (EC 2.A.40.-.-), encoded by 1624__SBML_DOTOSBML_DOT__peg_._511.
- NADH [cytosol] + 4.5 H+ [cytosol] + Ubiquinone-8 [cytosol] <-> NAD [cytosol] + 3.5 H+ [extracellular] + Ubiquinol-8 [cytosol]. NADH dehydrogenase (ubiquinone-8 & 3.5 protons) (EC 1.6.5.3), encoded by 1624__SBML_DOTOSBML_DOT__peg_._138.
- H2O [cytosol] + ATP [cytosol] + Gly-Gln [extracellular] -> ADP [cytosol] + Phosphate [cytosol] + H+ [cytosol] + Gly-Gln [cytosol]. oligopeptide-transporting ATPase (EC 3.6.3.23, 3.A.1.5.-), encoded by 1624__SBML_DOTOSBML_DOT__peg_._63 or 1624__SBML_DOTOSBML_DOT__peg_._61 or 1624__SBML_DOTOSBML_DOT__peg_._62 or (1624__SBML_DOTOSBML_DOT__peg_._1908 or 1624__SBML_DOTOSBML_DOT__peg_._1909 or 1624__SBML_DOTOSBML_DOT__peg_._33 or 1624__SBML_DOTOSBML_DOT__peg_._58 or 1624__SBML_DOTOSBML_DOT__peg_._59).
- H+ [extracellular] + Riboflavin [extracellular] <-> H+ [cytosol] + Riboflavin [cytosol]. riboflavin transport in via proton symport, encoded by 1624__SBML_DOTOSBML_DOT__peg_._853.
- H+ [extracellular] + D-Alanine [extracellular] <-> H+ [cytosol] + D-Alanine [cytosol]. D-alanine transport via proton symport (EC 2.A.3.1.-), encoded by 1624__SBML_DOTOSBML_DOT__peg_._1391 or 1624__SBML_DOTOSBML_DOT__peg_._1391.
- L-Malate [extracellular] + Na+ [extracellular] <-> L-Malate [cytosol] + Na+ [cytosol]. Na+/malate symporter, encoded by 1624__SBML_DOTOSBML_DOT__peg_._493.
- H+ [extracellular] + L-Malate [extracellular] <-> H+ [cytosol] + L-Malate [cytosol]. Maltose permease MAL31 (EC 2.A.56.-.-), encoded by 1624__SBML_DOTOSBML_DOT__peg_._493.
- L-Lysine [extracellular] + H+ [extracellular] <-> L-Lysine [cytosol] + H+ [cytosol]. L-lysine reversible transport via proton symport, encoded by 1624__SBML_DOTOSBML_DOT__peg_._1585.
- H2O [cytosol] + ATP [cytosol] + BET [extracellular] -> ADP [cytosol] + Phosphate [cytosol] + H+ [cytosol] + BET [cytosol]. Glycine betaine transport via ABC system (EC 3.A.1.12.-), encoded by ((1624__SBML_DOTOSBML_DOT__peg_._1654 or 1624__SBML_DOTOSBML_DOT__peg_._1655) and (1624__SBML_DOTOSBML_DOT__peg_._1654 or 1624__SBML_DOTOSBML_DOT__peg_._1655) and 1624__SBML_DOTOSBML_DOT__peg_._1653) or 1624__SBML_DOTOSBML_DOT__peg_._1653.
- H2O [cytosol] + ATP [cytosol] + Gly-Tyr [extracellular] -> ADP [cytosol] + Phosphate [cytosol] + H+ [cytosol] + Gly-Tyr [cytosol]. Gly-Try ABC transporters (EC 3.A.1.5.-), encoded by 1624__SBML_DOTOSBML_DOT__peg_._63 or 1624__SBML_DOTOSBML_DOT__peg_._61 or 1624__SBML_DOTOSBML_DOT__peg_._62 or (1624__SBML_DOTOSBML_DOT__peg_._1908 or 1624__SBML_DOTOSBML_DOT__peg_._1909 or 1624__SBML_DOTOSBML_DOT__peg_._33 or 1624__SBML_DOTOSBML_DOT__peg_._58 or 1624__SBML_DOTOSBML_DOT__peg_._59).
- H2O [cytosol] + ATP [cytosol] + fe3 [extracellular] -> ADP [cytosol] + Phosphate [cytosol] + H+ [cytosol] + fe3 [cytosol]. ATP phosphohydrolase (ferric-ion-transporting) (EC 3.6.3.30, 7.2.2.e), no gene assigned.
- H+ [cytosol] + Na+ [extracellular] <-> H+ [extracellular] + Na+ [cytosol]. Proton sodium antiport, encoded by 1624__SBML_DOTOSBML_DOT__peg_._234 or 1624__SBML_DOTOSBML_DOT__peg_._135 or (1624__SBML_DOTOSBML_DOT__peg_._135 and 1624__SBML_DOTOSBML_DOT__peg_._860).
- Mn2+ [extracellular] + H+ [extracellular] -> Mn2+ [cytosol] + H+ [cytosol]. manganese transport in via proton symport (EC 2.A.55.-.-), encoded by 1624__SBML_DOTOSBML_DOT__peg_._885.
- Co2+ [cytosol] <-> Co2+ [extracellular]. cobalt transport in/out via permease (no H+), encoded by 1624__SBML_DOTOSBML_DOT__peg_._935.
- H2O [cytosol] + ATP [cytosol] + ARSENOBETAINE [extracellular] -> ADP [cytosol] + Phosphate [cytosol] + H+ [cytosol] + ARSENOBETAINE [cytosol]. arsenobetaine transport in via ABC system, encoded by (1624__SBML_DOTOSBML_DOT__peg_._1654 or 1624__SBML_DOTOSBML_DOT__peg_._1655) and (1624__SBML_DOTOSBML_DOT__peg_._1654 or 1624__SBML_DOTOSBML_DOT__peg_._1655) and 1624__SBML_DOTOSBML_DOT__peg_._1653.
- H2O [cytosol] + ATP [cytosol] + L-Methionine S-oxide [extracellular] -> ADP [cytosol] + Phosphate [cytosol] + H+ [cytosol] + L-Methionine S-oxide [cytosol]. L-methionine S-oxide transport via ABC system, encoded by 1624__SBML_DOTOSBML_DOT__peg_._1624 and 1624__SBML_DOTOSBML_DOT__peg_._1625.
- 2-Oxoglutarate [extracellular] + H+ [extracellular] <-> 2-Oxoglutarate [cytosol] + H+ [cytosol]. Transport of a-ketoglutarate, extracellular (EC 2.A.1.6.-), encoded by 1624__SBML_DOTOSBML_DOT__peg_._493.
- H2O [cytosol] + ATP [cytosol] + Hg2+ [cytosol] -> ADP [cytosol] + Phosphate [cytosol] + H+ [cytosol] + Hg2+ [extracellular]. Mercury (Hg+2) ABC transporter, encoded by 1624__SBML_DOTOSBML_DOT__peg_._121 or 1624__SBML_DOTOSBML_DOT__peg_._1604 or 1624__SBML_DOTOSBML_DOT__peg_._1671.
- H2O [cytosol] + ATP [cytosol] + Ala-Leu [extracellular] -> ADP [cytosol] + Phosphate [cytosol] + H+ [cytosol] + Ala-Leu [cytosol]. oligopeptide-transporting ATPase (EC 3.6.3.23, 3.A.1.5.-), encoded by 1624__SBML_DOTOSBML_DOT__peg_._63 or 1624__SBML_DOTOSBML_DOT__peg_._61 or 1624__SBML_DOTOSBML_DOT__peg_._62 or (1624__SBML_DOTOSBML_DOT__peg_._1908 or 1624__SBML_DOTOSBML_DOT__peg_._1909 or 1624__SBML_DOTOSBML_DOT__peg_._33 or 1624__SBML_DOTOSBML_DOT__peg_._58 or 1624__SBML_DOTOSBML_DOT__peg_._59).
- H2O [cytosol] + ATP [cytosol] + gly-asp-L [extracellular] -> ADP [cytosol] + Phosphate [cytosol] + H+ [cytosol] + gly-asp-L [cytosol]. oligopeptide-transporting ATPase (EC 3.6.3.23), encoded by 1624__SBML_DOTOSBML_DOT__peg_._63 or 1624__SBML_DOTOSBML_DOT__peg_._61 or 1624__SBML_DOTOSBML_DOT__peg_._62 or (1624__SBML_DOTOSBML_DOT__peg_._1908 or 1624__SBML_DOTOSBML_DOT__peg_._1909 or 1624__SBML_DOTOSBML_DOT__peg_._33 or 1624__SBML_DOTOSBML_DOT__peg_._58 or 1624__SBML_DOTOSBML_DOT__peg_._59).
- H+ [extracellular] + HYXN [extracellular] <-> H+ [cytosol] + HYXN [cytosol]. Hypoxanthine ion-coupled transport, encoded by 1624__SBML_DOTOSBML_DOT__peg_._1478.
- H2O [cytosol] + ATP [cytosol] + crotonobetaine [extracellular] -> ADP [cytosol] + Phosphate [cytosol] + H+ [cytosol] + crotonobetaine [cytosol]. Crotono-betaine ABC transport, encoded by (1624__SBML_DOTOSBML_DOT__peg_._1654 or 1624__SBML_DOTOSBML_DOT__peg_._1655) and (1624__SBML_DOTOSBML_DOT__peg_._1654 or 1624__SBML_DOTOSBML_DOT__peg_._1655) and 1624__SBML_DOTOSBML_DOT__peg_._1653.
- H2O [cytosol] + ATP [cytosol] + gly-pro-L [extracellular] -> ADP [cytosol] + Phosphate [cytosol] + H+ [cytosol] + gly-pro-L [cytosol]. Dipeptide transport via ABC system (gly-pro-L) (EC 3.A.1.5.-), encoded by 1624__SBML_DOTOSBML_DOT__peg_._63 or 1624__SBML_DOTOSBML_DOT__peg_._61 or 1624__SBML_DOTOSBML_DOT__peg_._62 or (1624__SBML_DOTOSBML_DOT__peg_._1908 or 1624__SBML_DOTOSBML_DOT__peg_._1909 or 1624__SBML_DOTOSBML_DOT__peg_._33 or 1624__SBML_DOTOSBML_DOT__peg_._58 or 1624__SBML_DOTOSBML_DOT__peg_._59).
- H2O [cytosol] + ATP [cytosol] + Gly-Leu [extracellular] -> ADP [cytosol] + Phosphate [cytosol] + H+ [cytosol] + Gly-Leu [cytosol]. Gly-Leu ABC transporters (EC 3.A.1.5.-), encoded by 1624__SBML_DOTOSBML_DOT__peg_._63 or 1624__SBML_DOTOSBML_DOT__peg_._61 or 1624__SBML_DOTOSBML_DOT__peg_._62 or (1624__SBML_DOTOSBML_DOT__peg_._1908 or 1624__SBML_DOTOSBML_DOT__peg_._1909 or 1624__SBML_DOTOSBML_DOT__peg_._33 or 1624__SBML_DOTOSBML_DOT__peg_._58 or 1624__SBML_DOTOSBML_DOT__peg_._59).
- H2O [cytosol] + ATP [cytosol] + BIOT [extracellular] -> ADP [cytosol] + Phosphate [cytosol] + H+ [cytosol] + BIOT [cytosol]. Biotin ABC transporter, encoded by 1624__SBML_DOTOSBML_DOT__peg_._1720.
- O2 [extracellular] <-> O2 [cytosol]. O2 transport via diffusion, no gene assigned.
- H2O [cytosol] + ATP [cytosol] + gly-glu-L [extracellular] -> ADP [cytosol] + Phosphate [cytosol] + H+ [cytosol] + gly-glu-L [cytosol]. Dipeptide transport via ABC system (gly-glu), encoded by 1624__SBML_DOTOSBML_DOT__peg_._63 or 1624__SBML_DOTOSBML_DOT__peg_._61 or 1624__SBML_DOTOSBML_DOT__peg_._62 or (1624__SBML_DOTOSBML_DOT__peg_._1908 or 1624__SBML_DOTOSBML_DOT__peg_._1909 or 1624__SBML_DOTOSBML_DOT__peg_._33 or 1624__SBML_DOTOSBML_DOT__peg_._58 or 1624__SBML_DOTOSBML_DOT__peg_._59).
- H2O [cytosol] + ATP [cytosol] + Ala-Gln [extracellular] -> ADP [cytosol] + Phosphate [cytosol] + H+ [cytosol] + Ala-Gln [cytosol]. oligopeptide-transporting ATPase (EC 3.6.3.23, 3.A.1.5.-), encoded by 1624__SBML_DOTOSBML_DOT__peg_._63 or 1624__SBML_DOTOSBML_DOT__peg_._61 or 1624__SBML_DOTOSBML_DOT__peg_._62 or (1624__SBML_DOTOSBML_DOT__peg_._1908 or 1624__SBML_DOTOSBML_DOT__peg_._1909 or 1624__SBML_DOTOSBML_DOT__peg_._33 or 1624__SBML_DOTOSBML_DOT__peg_._58 or 1624__SBML_DOTOSBML_DOT__peg_._59).
- H+ [extracellular] + Uracil [extracellular] <-> H+ [cytosol] + Uracil [cytosol]. Uracil permease (EC 2.A.40.-.-), encoded by 1624__SBML_DOTOSBML_DOT__peg_._964.
- H2O [cytosol] + ATP [cytosol] + met-L-ala-L [extracellular] -> ADP [cytosol] + Phosphate [cytosol] + H+ [cytosol] + met-L-ala-L [cytosol]. Dipeptide transport via ABC system (met-ala) (EC 3.A.1.5.-), encoded by 1624__SBML_DOTOSBML_DOT__peg_._63 or 1624__SBML_DOTOSBML_DOT__peg_._61 or 1624__SBML_DOTOSBML_DOT__peg_._62 or (1624__SBML_DOTOSBML_DOT__peg_._1908 or 1624__SBML_DOTOSBML_DOT__peg_._1909 or 1624__SBML_DOTOSBML_DOT__peg_._33 or 1624__SBML_DOTOSBML_DOT__peg_._58 or 1624__SBML_DOTOSBML_DOT__peg_._59).
- H2O [cytosol] + ATP [cytosol] + gly-asn-L [extracellular] -> ADP [cytosol] + Phosphate [cytosol] + H+ [cytosol] + gly-asn-L [cytosol]. Dipeptide transport via ABC system (gly-asn) (EC 3.A.1.5.-), encoded by 1624__SBML_DOTOSBML_DOT__peg_._63 or 1624__SBML_DOTOSBML_DOT__peg_._61 or 1624__SBML_DOTOSBML_DOT__peg_._62 or (1624__SBML_DOTOSBML_DOT__peg_._1908 or 1624__SBML_DOTOSBML_DOT__peg_._1909 or 1624__SBML_DOTOSBML_DOT__peg_._33 or 1624__SBML_DOTOSBML_DOT__peg_._58 or 1624__SBML_DOTOSBML_DOT__peg_._59).
- K+ [extracellular] <-> K+ [cytosol]. Potassium uptake (EC 1.A.1.-.-), encoded by 1624__SBML_DOTOSBML_DOT__peg_._1364.
- H2O [cytosol] + ATP [cytosol] + Ala-His [extracellular] -> ADP [cytosol] + Phosphate [cytosol] + H+ [cytosol] + Ala-His [cytosol]. oligopeptide-transporting ATPase (EC 3.6.3.23, 3.A.1.5.-), encoded by 1624__SBML_DOTOSBML_DOT__peg_._63 or 1624__SBML_DOTOSBML_DOT__peg_._61 or 1624__SBML_DOTOSBML_DOT__peg_._62 or (1624__SBML_DOTOSBML_DOT__peg_._1908 or 1624__SBML_DOTOSBML_DOT__peg_._1909 or 1624__SBML_DOTOSBML_DOT__peg_._33 or 1624__SBML_DOTOSBML_DOT__peg_._58 or 1624__SBML_DOTOSBML_DOT__peg_._59).
- CO2 [extracellular] <-> CO2 [cytosol]. CO2 transporter via diffusion, no gene assigned.
- H2O [cytosol] + ATP [cytosol] + Spermidine [extracellular] -> ADP [cytosol] + Phosphate [cytosol] + H+ [cytosol] + Spermidine [cytosol]. spermidine transport via ABC system (EC 3.6.3.31), no gene assigned.
- Menaquinone 7 [extracellular] -> Menaquinone 7 [cytosol]. Menaquinone transport, no gene assigned.
- Cl- [extracellular] -> Cl- [cytosol]. chlorideion transport out via diffusion, no gene assigned.
- Sulfate [extracellular] + H+ [extracellular] -> Sulfate [cytosol] + H+ [cytosol]. sulfate transport in via proton symport (EC 2.A.53.-.-), no gene assigned.
- H2O [cytosol] + ATP [cytosol] + Heme [extracellular] -> ADP [cytosol] + Phosphate [cytosol] + Heme [cytosol] + H+ [cytosol]. Heme transport via ABC system, no gene assigned.
- H+ [extracellular] + Thiamin [extracellular] -> H+ [cytosol] + Thiamin [cytosol]. Thiamine transporter, no gene assigned.
- Lanosterol [extracellular] -> Lanosterol [cytosol]. ATP-dependent permease AUS1, no gene assigned.
- H+ [extracellular] + Guanosine [extracellular] -> H+ [cytosol] + Guanosine [cytosol]. Guanosine ion-coupled transport, no gene assigned.
- CoA [extracellular] -> CoA [cytosol]. CoA transporter, no gene assigned.
- H+ [extracellular] + ocdca [extracellular] -> H+ [cytosol] + ocdca [cytosol]. Octadecanoate transport via proton symport, no gene assigned.
- H+ [extracellular] + Folate [extracellular] -> H+ [cytosol] + Folate [cytosol]. folate transport via proton simport, no gene assigned.
- H+ [extracellular] + L-Isoleucine [extracellular] -> H+ [cytosol] + L-Isoleucine [cytosol]. Branched chain amino acid:H+ symporter (Isoleucine), no gene assigned.
- Ca2+ [extracellular] + H+ [cytosol] -> Ca2+ [cytosol] + H+ [extracellular]. calcium transport in/out via proton antiporter (EC 2.A.19.-.-), no gene assigned.
- L-Tryptophan [extracellular] + H+ [extracellular] -> L-Tryptophan [cytosol] + H+ [cytosol]. L-tryptophan transport in via proton symport (EC 2.A.3.1.-), no gene assigned.
- NADP [extracellular] -> NADP [cytosol]. NADP transporter, no gene assigned.
- H+ [extracellular] + L-Valine [extracellular] -> H+ [cytosol] + L-Valine [cytosol]. L-valine transport in via proton symport, no gene assigned.
- H2O [cytosol] + ATP [cytosol] + Cu2+ [extracellular] -> ADP [cytosol] + Phosphate [cytosol] + Cu2+ [cytosol] + H+ [cytosol]. Copper transport via ABC system, encoded by 1624__SBML_DOTOSBML_DOT__peg_._121 or 1624__SBML_DOTOSBML_DOT__peg_._1604 or 1624__SBML_DOTOSBML_DOT__peg_._1671 or 1624__SBML_DOTOSBML_DOT__peg_._53.
- H2O [cytosol] + ATP [cytosol] + Cu2+ [cytosol] -> ADP [cytosol] + Phosphate [cytosol] + Cu2+ [extracellular] + H+ [cytosol]. Copper-transporting ATPase (EC 3.6.3.-, 3.6.3.4, 3.A.3.-.-), encoded by 1624__SBML_DOTOSBML_DOT__peg_._121 or 1624__SBML_DOTOSBML_DOT__peg_._1604 or 1624__SBML_DOTOSBML_DOT__peg_._1671 or 1624__SBML_DOTOSBML_DOT__peg_._53.
- NADH [cytosol] + 3 H+ [cytosol] + Menaquinone 8 [cytosol] -> NAD [cytosol] + 2 H+ [extracellular] + Menaquinol 8 [cytosol]. NADH dehydrogenase (menaquinone-8 & 2 protons) (EC 1.6.5.3), encoded by 1624__SBML_DOTOSBML_DOT__peg_._138.
- 0.5 O2 [cytosol] + 2 H+ [cytosol] + Menaquinol 8 [cytosol] -> H2O [cytosol] + 2 H+ [extracellular] + Menaquinone 8 [cytosol]. cytochrome oxidase bd (menaquinol-8: 2 protons), encoded by 1624__SBML_DOTOSBML_DOT__peg_._784 or 1624__SBML_DOTOSBML_DOT__peg_._785.
- H2O [cytosol] + ATP [cytosol] + Mg [extracellular] -> ADP [cytosol] + Phosphate [cytosol] + H+ [cytosol] + Mg [cytosol]. Mg2+-importing ATPase (EC 3.6.3.2, 7.2.2.m), no gene assigned.
- Mg [cytosol] <-> Mg [extracellular]. magnesium transport in/out via permease (no H+) (EC 1.A.35.-.-), encoded by 1624__SBML_DOTOSBML_DOT__peg_._935.